Tyrosine metabolism in Helicobacter pylori GAM83Bi
Subsystem of AGORA2 Helicobacter pylori GAM83Bi, a genome-scale metabolic model of Helicobacter pylori GAM83Bi, version 2.01. It holds 5 reactions and 7 genes.
Reactions are grouped by the subsystem they have in other AGORA2 strains.

1. 3, 4-Dihydroxyphenylethyleneglycol:NAD+ Oxidoreductase (34DHOXPEGOX), EC 1.1.1.1
   3,4-Dihydroxymandelaldehyde + H+ + NADH ⇌ 3,4-Dihydroxyphenylethyleneglycol + NAD+  (cytoplasm)
   Genes: WP_025451526.1 or HMPREF1427_RS07045 or HMPREF1427_RS02515

2. Arogenate dehydrogenase (NAD+) (L_AROND), EC 1.3.1.43
   L-Arogenate + NAD+ ⇌ CO2 + NADH + L-tyrosine  (cytoplasm)
   Genes: 1159055.3.1363_24.peg

3. Tyrosine Transaminase (TYRTA), EC 2.6.1.1, 2.6.1.5, 2.6.1.57, 2.6.1.9
   2-Oxoglutarate + L-tyrosine ⇌ 3-(4-hydroxyphenyl)pyruvate + L-glutamate  (cytoplasm)
   Genes: 1159055.3.1292_21.peg

4. prephenate dehydrogenase (PPND), EC 1.3.1.12
   NAD+ + Prephenate → 3-(4-hydroxyphenyl)pyruvate + CO2 + NADH  (cytoplasm)
   Genes: 1159055.3.1363_24.peg

5. PrephenateNADP+ oxidoreductase(decarboxylating) (PPND2), EC 1.3.1.13
   NADP+ + Prephenate → 3-(4-hydroxyphenyl)pyruvate + CO2 + NADPH  (cytoplasm)
   Genes: HMPREF1427_RS06085 or WP_001965582.1

Genes: WP_025451526.1, HMPREF1427_RS07045, HMPREF1427_RS02515, 1159055.3.1363_24.peg, HMPREF1427_RS06085, WP_001965582.1, 1159055.3.1292_21.peg